Cardiolipin Biosynthesis CL(i-14:0/a-15:0/a-21:0/i-19:0) (SMP0061241, PW062192)

Organism: Homo sapiens
Category: Metabolite Pathway / Disease

Summary
Cardiolipin (CL) is an important component of the inner mitochondrial membrane where it constitutes about 20% of the total lipid composition. It is essential for the optimal function of numerous enzymes that are involved in mitochondrial energy metabolism. (Wikipedia) Cardiolipin biosynthesis occurs mainly in the mitochondria, but there also exists an alternative synthesis route for CDP-diacylglycerol that takes place in the endoplasmic reticulum. This second route may supplement this pathway. All membrane-localized enzymes are coloured dark green in the image. First, dihydroxyacetone phosphate (or glycerone phosphate) from glycolysis is used by the cytosolic enzyme glycerol-3-phosphate dehydrogenase [NAD(+)] to synthesize sn-glycerol 3-phosphate. Second, the mitochondrial outer membrane enzyme glycerol-3-phosphate acyltransferase esterifies an acyl-group to the sn-1 position of sn-glycerol 3-phosphate to form 1-acyl-sn-glycerol 3-phosphate (lysophosphatidic acid or LPA). Third, the enzyme 1-acyl-sn-glycerol-3-phosphate acyltransferase converts LPA into phosphatidic acid (PA or 1,2-diacyl-sn-glycerol 3-phosphate) by esterifying an acyl-group to the sn-2 position of the glycerol backbone. PA is then transferred to the inner mitochondrial membrane to continue cardiolipin synthesis. Fourth, magnesium-dependent phosphatidate cytidylyltransferase catalyzes the conversion of PA into CDP-diacylglycerol. Fifth, CDP-diacylglycerol--glycerol-3-phosphate 3-phosphatidyltransferase synthesizes phosphatidylglycerophosphate (PGP). Sixth, phosphatidylglycerophosphatase and protein-tyrosine phosphatase dephosphorylates PGP to form phosphatidylglycerol (PG). Last, cardiolipin synthase catalyzes the synthesis of cardiolipin by transferring a phosphatidyl group from a second CDP-diacylglycerol to PG. It requires a divalent metal cation cofactor. Newly synthesized cardiolipins undergo remodeling, a process carried out by the enzyme tafazzin. A mutated tafazzin gene disrupts this post-synthetic remodeling and causes Barth syndrome (BTHS), an X-linked human disease (PMID: 16973164). BTHS patients seem to lack acyl specificity and consequently, many potential cardiolipin species can exist (PMID: 16226238).

Proteins
Phosphatidate cytidylyltransferase 2 (CDS2, O95674); Cardiolipin synthase (CRLS1, Q9UJA2); CDP-diacylglycerol--glycerol-3-phosphate 3-phosphatidyltransferase, mitochondrial (PGS1, Q32NB8); Glycerol-3-phosphate acyltransferase 1, mitochondrial (GPAM, Q9HCL2); Glycerol-3-phosphate dehydrogenase [NAD(+)], cytoplasmic (GPD1, P21695); Phosphatidylglycerophosphatase and protein-tyrosine phosphatase 1 (PTPMT1, Q8WUK0); 1-acyl-sn-glycerol-3-phosphate acyltransferase epsilon (AGPAT5, Q9NUQ2)

Metabolites
Anteisopentadecanoyl-CoA; CDP-DG(a-21:0/i-19:0); CDP-DG(i-14:0/a-15:0); CL(i-14:0/a-15:0/a-21:0/i-19:0); Coenzyme A; Cytidine monophosphate; Cytidine triphosphate; Dihydroxyacetone phosphate; Glycerol 3-phosphate; Hydrogen Ion; Isotetradecanoyl-CoA; LPA(i-14:0/0:0); NAD; NADH; PA(i-14:0/a-15:0); PG(i-14:0/a-15:0); PGP(i-14:0/a-15:0); Phosphate; Pyrophosphate; Water

Steps
1. NADH + Dihydroxyacetone phosphate + Hydrogen Ion => NAD + Glycerol 3-phosphate; enzyme: Glycerol-3-phosphate dehydrogenase [NAD(+)], cytoplasmic (GPD1)
2. Isotetradecanoyl-CoA + Glycerol 3-phosphate => Coenzyme A + LPA(i-14:0/0:0); enzyme: Glycerol-3-phosphate acyltransferase 1, mitochondrial (GPAM)
3. LPA(i-14:0/0:0) + Anteisopentadecanoyl-CoA => Coenzyme A + PA(i-14:0/a-15:0); enzyme: 1-acyl-sn-glycerol-3-phosphate acyltransferase epsilon (AGPAT5)
4. Cytidine triphosphate + PA(i-14:0/a-15:0) => CDP-DG(i-14:0/a-15:0) + Pyrophosphate; enzyme: Phosphatidate cytidylyltransferase 2 (CDS2); EC 2.7.7.41
5. CDP-DG(i-14:0/a-15:0) + Glycerol 3-phosphate => Cytidine monophosphate + PGP(i-14:0/a-15:0); enzyme: CDP-diacylglycerol--glycerol-3-phosphate 3-phosphatidyltransferase, mitochondrial (PGS1); EC 2.7.8.5
6. Water + PGP(i-14:0/a-15:0) => PG(i-14:0/a-15:0) + Phosphate; enzyme: Phosphatidylglycerophosphatase and protein-tyrosine phosphatase 1 (PTPMT1)
7. CDP-DG(a-21:0/i-19:0) + PG(i-14:0/a-15:0) => Cytidine monophosphate + CL(i-14:0/a-15:0/a-21:0/i-19:0); enzyme: Cardiolipin synthase (CRLS1)

Linked pathways
Glycolysis via Dihydroxyacetone phosphate

References
PMID 16678169, PMID 21173190, PMID 22409430, PMID 18238778, PMID 16460752, PMID 24549054, PMID 7772607, PMID 14702039, PMID 17974005